One subsystem of iECO111_1330 (pascalaldo/bigg_models_data), a genome-scale metabolic model of an organism or community that the file does not name: 3 reactions and 5 genes.

1. 6 aminopenicillanic acid transport via outer membrane porin
   6 Aminopenicillanic acid [extracellular space] ⇌ 6 Aminopenicillanic acid [periplasm]
   Genes: ECO111_0303 or ECO111_0997 or ECO111_1769 or ECO111_2952

2. Penicillin Amidase, EC 3.5.1.11
   Penicillin G + H2O ⇌ 6 Aminopenicillanic acid + Phenylacetic acid  (periplasm)
   Genes: pac

3. Penicillin transport via outer membrane porin
   Penicillin G [extracellular space] ⇌ Penicillin G [periplasm]
   Genes: ECO111_0303 or ECO111_0997 or ECO111_1769 or ECO111_2952

Subsystem: penicillin breakdown